# Phosphatidylethanolamine Biosynthesis PE(16:0/22:2(13Z,16Z)) (SMP0015165, PW016037)

Organism: Homo sapiens
Category: Metabolite Pathway / Metabolic

## Description
Phosphatidylethanolamines (PE) are a class of phospholipids that incorporate a phosphoric acid headgroup into a diacylglycerol backbone. They are the second most abundant phospholipid in eukaryotic cell membranes, and contrary to phosphatidylcholine, it is concentrated with phosphatidylserine in the cell membrane's inner leaflet. In Homo sapiens, there exist two phosphatidylethanolamine biosynthesis pathways. In the visualization, all enzymes that are dark green in colour are membrane-localized. The first pathway synthesizes phosphatidylethanolamine from ethanolamine via the Kennedy pathway. First, the cytosol-localized enzyme choline/ethanolamine kinase catalyzes the conversion of choline into phosphocholine. Second, choline-phosphate cytidylyltransferase, localized to the endoplasmic reticulum membrane, catalyzes the conversion of phosphocholine to CDP-choline. Last, choline/ethanolaminephosphotransferase catalyzes phosphatidylcholine biosynthesis from CDP-choline. It requires either magnesium or manganese ions as cofactors. Phosphatidylethanolamine is also synthesized from phosphatidylserine at the mitochondrial inner membrane by phosphatidylserine decarboxylase. Phosphatidylserine, itself, is synthesized using a base-exchange reaction with phosphatidylcholine. This reaction is catalyzed by phosphatidylserine synthase which is located in the endoplasmic reticulum membrane.

## Reactions
1. Ethanolamine + Adenosine triphosphate => Adenosine diphosphate + Hydrogen Ion + O-Phosphoethanolamine; catalyst: Choline kinase alpha (CHKA); EC 2.7.1.82
2. Cytidine triphosphate + O-Phosphoethanolamine => CDP-Ethanolamine + Pyrophosphate; catalyst: Ethanolamine-phosphate cytidylyltransferase (PCYT2); EC 2.7.7.14
3. DG(16:0/22:2(13Z,16Z)/0:0) + CDP-Ethanolamine => Cytidine monophosphate + PE(16:0/22:2(13Z,16Z)); catalyst: Choline/ethanolaminephosphotransferase 1 (CEPT1)
4. PC(16:0/22:2(13Z,16Z)) + L-Serine => PS(16:0/22:2(13Z,16Z)) + Choline; catalyst: Phosphatidylserine synthase 1 (PTDSS1); EC 2.7.8.-
5. PS(16:0/22:2(13Z,16Z)) => PE(16:0/22:2(13Z,16Z)) + Carbon dioxide; catalyst: Phosphatidylserine decarboxylase proenzyme (PISD)

## Linked pathways
Phosphatidylcholine Biosynthesis via PC(16:0/22:2(13Z,16Z))

## Proteins
Phosphatidylserine synthase 1 (PTDSS1, P48651); Phosphatidylserine decarboxylase proenzyme (PISD, Q9UG56); Ethanolamine-phosphate cytidylyltransferase (PCYT2, Q99447); Choline/ethanolaminephosphotransferase 1 (CEPT1, Q9Y6K0); Choline kinase alpha (CHKA, P35790)

## Metabolites
Adenosine diphosphate; Adenosine triphosphate; CDP-Ethanolamine; Carbon dioxide; Choline; Cytidine monophosphate; Cytidine triphosphate; DG(16:0/22:2(13Z,16Z)/0:0); Ethanolamine; Hydrogen Ion; L-Serine; O-Phosphoethanolamine; PC(16:0/22:2(13Z,16Z)); PE(16:0/22:2(13Z,16Z)); PS(16:0/22:2(13Z,16Z)); Pyrophosphate

## References
PMID 22791820, PMID 10893425, PMID 19915674, PMID 1618328, PMID 16554811, PMID 15489334, PMID 9083101, PMID 14702039